One subsystem of AGORA2 Staphylococcus aureus M1064, a genome-scale metabolic model of Staphylococcus aureus M1064, version 2.01: 161 reactions and 23 genes.

reaction | equation | compartment | EC | gene rule | PMID
14-methyl-hexa-decanoyl-ACP[acyl-carrier-protein] transferase | 14-methyl-hexa-decanoyl-ACP + CoA ⇌ acyl carrier protein + fa12coa,Anteiso-C17:0 CoA Anteisoheptadecanoyl-CoA | cytosol | 2.3.1.180 | U5K_RS12850 | -
2-methylbutanoyl-CoA[acyl-carrier-protein] transferase | 2-methylbutanoyl-CoA(4-) + acyl carrier protein ⇌ 2-methylbutanoyl-ACP,2-methylbutyryl-ACP + CoA | cytosol | 2.3.1.180 | U5K_RS12850 | -
12-methyl-tetra-decanoyl-ACP[acyl-carrier-protein] transferase | 12-methyl-tetra-decanoyl-ACP + CoA ⇌ acyl carrier protein + fa4coa,Anteiso-C15:0 CoA Anteisopentadecanoyl-CoA | cytosol | 2.3.1.180 | U5K_RS12850 | -
2-methylpropionyl-CoA[acyl-carrier-protein] transferase | acyl carrier protein + isobutyryl-CoA(4-) ⇌ 2-methylpropionyl-ACP,isobutyryl-ACP + CoA | cytosol | 2.3.1.180 | U5K_RS12850 | -
14-methyl-pentadecanoyl-ACP[acyl-carrier-protein] transferase | 14-methyl-pentadecanoyl-ACP + CoA ⇌ acyl carrier protein + fa6coa,Iso-C16:0 CoA Isohexadecanoyl-CoA | cytosol | 2.3.1.180 | U5K_RS12850 | -
15-methyl-hexa-decanoyl-ACP[acyl-carrier-protein] transferase | 15-methyl-hexa-decanoyl-ACP + CoA ⇌ acyl carrier protein + fa11coa, Iso-C17:0 CoA Isoheptadecanoyl-CoA | cytosol | 2.3.1.180 | U5K_RS12850 | -
13-methyl-tetra-decanoyl-ACP[acyl-carrier-protein] transferase | 13-methyl-tetra-decanoyl-ACP + CoA ⇌ acyl carrier protein + fa3coa,Iso-C15:0 CoA Isopentadecanoyl-CoA | cytosol | 2.3.1.180 | U5K_RS12850 | -
12-methyl-tridecanoyl-ACP[acyl-carrier-protein] transferase | 12-methyl-tridecanoyl-ACP + CoA ⇌ acyl carrier protein + fa1coa,Iso-C14:0 CoA Isotetradecanoyl-CoA | cytosol | 2.3.1.180 | U5K_RS12850 | -
3-methylbutanoyl-CoA[acyl-carrier-protein] transferase | acyl carrier protein + Isovaleryl-CoA ⇌ 3-methylbutanoyl-ACP,isovaleryl-ACP + CoA | cytosol | 2.3.1.180 | U5K_RS12850 | -
hexadecanoyl-ACP[acyl-carrier-protein] transferase | CoA + Palmitoyl-ACP (n-C16:0ACP) ⇌ acyl carrier protein + Palmitoyl-CoA (n-C16:0CoA) | cytosol | 2.3.1.180 | U5K_RS12850 | -
stearyl-ACP[acyl-carrier-protein] transferase | CoA + Octadecanoyl-ACP (n-C18:0ACP) ⇌ acyl carrier protein + Stearoyl-CoA (n-C18:0CoA) | cytosol | 2.3.1.180 | U5K_RS12850 | -
tetradecanoyl-ACP[acyl-carrier-protein] transferase | CoA + Myristoyl-ACP (n-C14:0ACP) ⇌ acyl carrier protein + Tetradecanoyl-CoA (n-C14:0CoA) | cytosol | 2.3.1.180 | U5K_RS12850 | -
myristoyl-1-acylglycerol-3-phosphate O-acyltransferase | 1-tetradecanoyl-sn-glycerol 3-phosphate + Tetradecanoyl-CoA (n-C14:0CoA) → CoA + 1,2-ditetradecanoyl-sn-glycerol 3-phosphate | cytosol | 2.3.1.51 | U5K_RS15905 | -
CDP-diacylglycerol synthetase (n-C14:0) | CTP + H+ + 1,2-ditetradecanoyl-sn-glycerol 3-phosphate → CDP-1,2-ditetradecanoylglycerol + Diphosphate | cytosol | 2.7.7.41 | U5K_RS13035 | -
Phosphatidylglycerol synthase (n-C14:0) | CDP-1,2-ditetradecanoylglycerol + Glycerol 3-phosphate → CMP + H+ + Phosphatidylglycerophosphate (ditetradecanoyl, n-C14:0) | cytosol | 2.7.8.5 | U5K_RS13145 | -
stearoyl-1-acylglycerol-3-phosphate O-acyltransferase | 1-octadecanoyl-sn-glycerol 3-phosphate + Stearoyl-CoA (n-C18:0CoA) → CoA + 1,2-dioctadecanoyl-sn-glycerol 3-phosphate | cytosol | 2.3.1.51 | U5K_RS15905 | -
CDP-diacylglycerol synthetase (n-C18:0) | CTP + H+ + 1,2-dioctadecanoyl-sn-glycerol 3-phosphate → CDP-1,2-dioctadecanoylglycerol + Diphosphate | cytosol | 2.7.7.41 | U5K_RS13035 | -
Phosphatidylglycerol synthase (n-C18:0) | CDP-1,2-dioctadecanoylglycerol + Glycerol 3-phosphate → CMP + H+ + Phosphatidylglycerophosphate (dioctadecanoyl, n-C18:0) | cytosol | 2.7.8.5 | U5K_RS13145 | -
phosphatidylglycerol phosphate phosphatase (n-C18:0) | H2O + Phosphatidylglycerophosphate (dioctadecanoyl, n-C18:0) → Phosphatidylglycerol (dioctadecanoyl, n-C18:0) + phosphate | cytosol | 3.1.3.27 | - | -
stearoyl-cardiolipin synthase | 2 Phosphatidylglycerol (dioctadecanoyl, n-C18:0) ⇌ cardiolipin (tetraoctadecanoyl, n-C18:0) + Glycerol | cytosol | 2.7.8.- | U5K_RS13455 or U5K_RS17990 | -
myristoyl-cardiolipin synthase | 2 Phosphatidylglycerol (ditetradecanoyl, n-C14:0) ⇌ cardiolipin (tetratetradecanoyl, n-C14:0) + Glycerol | cytosol | 2.7.8.- | U5K_RS17990 or U5K_RS13455 | -
palmitoyl-cardiolipin synthase | 2 Phosphatidylglycerol (dihexadecanoyl, n-C16:0) ⇌ cardiolipin (tetrahexadecanoyl, n-C16:0) + Glycerol | cytosol | 2.7.8.- | U5K_RS13455 or U5K_RS17990 | -
anteisopentadecanoyl-cardiolipin synthase | 2 Phosphatidylglycerol (12-methyl-tetradecanoyl, anteiso-C15) ⇌ cardiolipin (12-methyl-tetradecanoyl, anteiso-C15) + Glycerol | cytosol | 2.7.8.- | U5K_RS17990 or U5K_RS13455 | -
anteisoheptadecanoyl-cardiolipin synthase | 2 Phosphatidylglycerol (14-methyl-hexadecanoyl, anteiso-C17) ⇌ cardiolipin (14-methyl-hexadecanoyl, anteiso-C17) + Glycerol | cytosol | 2.7.8.- | U5K_RS13455 or U5K_RS17990 | -
isotetradecanoyl-cardiolipin synthase | 2 Phosphatidylglycerol (12-methyltridecanoyl, iso-C14) ⇌ cardiolipin (12-methyl-tridecanoyl, iso-C14) + Glycerol | cytosol | 2.7.8.- | U5K_RS17990 or U5K_RS13455 | -
isopentadecanoyl-cardiolipin synthase | 2 Phosphatidylglycerol (13-methyltetradecanoyl, iso-C15) ⇌ cardiolipin (13-methyl-tetradecanoyl, iso-C15) + Glycerol | cytosol | 2.7.8.- | U5K_RS13455 or U5K_RS17990 | -
isohexadecanoyl-cardiolipin synthase | 2 Phosphatidylglycerol (14-methylpentadecanoyl, iso-C16) ⇌ cardiolipin (14-methyl-pentadecanoyl, iso-C16) + Glycerol | cytosol | 2.7.8.- | U5K_RS13455 or U5K_RS17990 | -
isoheptadecanoyl-cardiolipin synthase | 2 Phosphatidylglycerol (15-methyl-hexadecanoyl, iso-C17) ⇌ cardiolipin (15-methyl-hexadecanoyl, iso-C17) + Glycerol | cytosol | 2.7.8.- | U5K_RS17990 or U5K_RS13455 | -
Glycerol Kinase | ATP + Glycerol → ADP + Glycerol 3-phosphate + H+ | cytosol | 2.7.1.30 | U5K_RS13225 | -
glycerol-3-phosphate acyltransferase (C12:0) | Dodecanoyl-ACP (n-C12:0ACP) + Glycerol 3-phosphate → 1-acyl-sn-glycerol 3-phosphate(2-) + acyl carrier protein | cytosol | 2.3.1.15 | U5K_RS12845 and U5K_RS13640 | -
1-tetradecanoyl-sn-glycerol 3-phosphate O-acyltransferase (n-C12:0) | 1-acyl-sn-glycerol 3-phosphate(2-) + Dodecanoyl-ACP (n-C12:0ACP) → acyl carrier protein + 1,2-didodecanoyl-sn-glycerol 3-phosphate | cytosol | 2.3.1.51 | U5K_RS15905 | -
CDP-diacylglycerol synthetase (n-C12:0) | CTP + H+ + 1,2-didodecanoyl-sn-glycerol 3-phosphate → CDP-1,2-didodecanoylglycerol + Diphosphate | cytosol | 2.7.7.41 | U5K_RS13035 | -
Phosphatidylglycerol synthase (n-C12:0) | CDP-1,2-didodecanoylglycerol + Glycerol 3-phosphate → CMP + H+ + Phosphatidylglycerophosphate (didodecanoyl, n-C12:0) | cytosol | 2.7.8.5 | U5K_RS13145 | -
Lysophospholipase L1 (2-acylglycerophosphotidate, n-C12:0) | 1-acyl-sn-glycerol 3-phosphate(2-) + H2O → laurate + Glycerol 3-phosphate + H+ | cytosol | 3.1.1.5 | U5K_RS16120 or U5K_RS13235 | -
glycerol-3-phosphate acyltransferase (C14:0) | Glycerol 3-phosphate + Myristoyl-ACP (n-C14:0ACP) → 1-tetradecanoyl-sn-glycerol 3-phosphate + acyl carrier protein | cytosol | 2.3.1.15 | U5K_RS13640 and U5K_RS12845 | -
1-tetradecanoyl-sn-glycerol 3-phosphate O-acyltransferase (n-C14:0) | 1-tetradecanoyl-sn-glycerol 3-phosphate + Myristoyl-ACP (n-C14:0ACP) → acyl carrier protein + 1,2-ditetradecanoyl-sn-glycerol 3-phosphate | cytosol | 2.3.1.51 | U5K_RS15905 | -
Lysophospholipase L1 (2-acylglycerophosphotidate, n-C14:0) | 1-tetradecanoyl-sn-glycerol 3-phosphate + H2O → Glycerol 3-phosphate + H+ + tetradecanoate (n-C14:0) | cytosol | 3.1.1.5 | U5K_RS16120 or U5K_RS13235 | -
glycerol-3-phosphate acyltransferase (C14:1) | Glycerol 3-phosphate + cis-tetradec-7-enoyl-[acyl-carrier protein] (n-C14:1) → 1-tetradec-7-enoyl-sn-glycerol 3-phosphate + acyl carrier protein | cytosol | 2.3.1.15 | U5K_RS12845 and U5K_RS13640 | -
1-tetradec-7-enoyl-sn-glycerol 3-phosphate O-acyltransferase (n-C14:1) | 1-tetradec-7-enoyl-sn-glycerol 3-phosphate + cis-tetradec-7-enoyl-[acyl-carrier protein] (n-C14:1) → acyl carrier protein + 1,2-ditetradec-7-enoyl-sn-glycerol 3-phosphate | cytosol | 2.3.1.51 | U5K_RS15905 | -
CDP-diacylglycerol synthetase (n-C14:1) | CTP + H+ + 1,2-ditetradec-7-enoyl-sn-glycerol 3-phosphate → CDP-1,2-ditetradec-7-enoylglycerol + Diphosphate | cytosol | 2.7.7.41 | U5K_RS13035 | -
Phosphatidylglycerol synthase (n-C14:1) | CDP-1,2-ditetradec-7-enoylglycerol + Glycerol 3-phosphate → CMP + H+ + Phosphatidylglycerophosphate (ditetradec-7-enoyl, n-C14:1) | cytosol | 2.7.8.5 | U5K_RS13145 | -
Lysophospholipase L1 (2-acylglycerophosphotidate, n-C14:1) | 1-tetradec-7-enoyl-sn-glycerol 3-phosphate + H2O → Glycerol 3-phosphate + H+ + tetradecenoate (n-C14:1) | cytosol | 3.1.1.5 | U5K_RS16120 or U5K_RS13235 | -
glycerol-3-phosphate acyltransferase (C16:0) | Glycerol 3-phosphate + Palmitoyl-ACP (n-C16:0ACP) → 1-hexadecanoyl-sn-glycerol 3-phosphate + acyl carrier protein | cytosol | 2.3.1.15 | U5K_RS13640 and U5K_RS12845 | -
palmitoyl-1-acylglycerol-3-phosphate O-acyltransferase | 1-hexadecanoyl-sn-glycerol 3-phosphate + Palmitoyl-CoA (n-C16:0CoA) → CoA + 1,2-dihexadecanoyl-sn-glycerol 3-phosphate | cytosol | 2.3.1.51 | U5K_RS15905 | -
CDP-diacylglycerol synthetase (n-C16:0) | CTP + H+ + 1,2-dihexadecanoyl-sn-glycerol 3-phosphate → CDP-1,2-dihexadecanoylglycerol + Diphosphate | cytosol | 2.7.7.41 | U5K_RS13035 | -
Phosphatidylglycerol synthase (n-C16:0) | CDP-1,2-dihexadecanoylglycerol + Glycerol 3-phosphate → CMP + H+ + Phosphatidylglycerophosphate (dihexadecanoyl, n-C16:0) | cytosol | 2.7.8.5 | U5K_RS13145 | -
1-hexadecanoyl-sn-glycerol 3-phosphate O-acyltransferase (n-C16:0) | 1-hexadecanoyl-sn-glycerol 3-phosphate + Palmitoyl-ACP (n-C16:0ACP) → acyl carrier protein + 1,2-dihexadecanoyl-sn-glycerol 3-phosphate | cytosol | 2.3.1.51 | U5K_RS15905 | -
Lysophospholipase L1 (2-acylglycerophosphotidate, n-C16:0) | 1-hexadecanoyl-sn-glycerol 3-phosphate + H2O → Glycerol 3-phosphate + H+ + Hexadecanoate (n-C16:0) | cytosol | 3.1.1.5 | U5K_RS13235 or U5K_RS16120 | -
glycerol-3-phosphate acyltransferase (C16:1) | Glycerol 3-phosphate + cis-hexadec-9-enoyl-[acyl-carrier protein] (n-C16:1) → 1-hexadec-9-enoyl-sn-glycerol 3-phosphate + acyl carrier protein | cytosol | 2.3.1.15 | U5K_RS13640 and U5K_RS12845 | -
1-hexadec-7-enoyl-sn-glycerol 3-phosphate O-acyltransferase (n-C16:1) | 1-hexadec-9-enoyl-sn-glycerol 3-phosphate + cis-hexadec-9-enoyl-[acyl-carrier protein] (n-C16:1) → acyl carrier protein + 1,2-dihexadec-9-enoyl-sn-glycerol 3-phosphate | cytosol | 2.3.1.51 | U5K_RS15905 | -
CDP-diacylglycerol synthetase (n-C16:1) | CTP + H+ + 1,2-dihexadec-9-enoyl-sn-glycerol 3-phosphate → CDP-1,2-dihexadec-9-enoylglycerol + Diphosphate | cytosol | 2.7.7.41 | U5K_RS13035 | -
Phosphatidylglycerol synthase (n-C16:1) | CDP-1,2-dihexadec-9-enoylglycerol + Glycerol 3-phosphate → CMP + H+ + Phosphatidylglycerophosphate (dihexadec-9-enoyl, n-C16:1) | cytosol | 2.7.8.5 | U5K_RS13145 | -
Lysophospholipase L1 (2-acylglycerophosphotidate, n-C16:1) | 1-hexadec-9-enoyl-sn-glycerol 3-phosphate + H2O → Glycerol 3-phosphate + H+ + Hexadecenoate (n-C16:1) | cytosol | 3.1.1.5 | U5K_RS16120 or U5K_RS13235 | -
glycerol-3-phosphate acyltransferase (C18:0) | Glycerol 3-phosphate + Octadecanoyl-ACP (n-C18:0ACP) → 1-octadecanoyl-sn-glycerol 3-phosphate + acyl carrier protein | cytosol | 2.3.1.15 | U5K_RS12845 and U5K_RS13640 | -
1-octadecanoyl-sn-glycerol 3-phosphate O-acyltransferase (n-C18:0) | 1-octadecanoyl-sn-glycerol 3-phosphate + Octadecanoyl-ACP (n-C18:0ACP) → acyl carrier protein + 1,2-dioctadecanoyl-sn-glycerol 3-phosphate | cytosol | 2.3.1.51 | U5K_RS15905 | -
Phosphatidate phosphatase (n-C18:0) | H2O + 1,2-dioctadecanoyl-sn-glycerol 3-phosphate → 1,2-Diacyl-sn-glycerol (dioctadecanoyl, n-C18:0) + phosphate | cytosol | 3.1.3.4 | - | -
diacylglycerol kinase (n-C18:0) | 1,2-Diacyl-sn-glycerol (dioctadecanoyl, n-C18:0) + ATP → ADP + H+ + 1,2-dioctadecanoyl-sn-glycerol 3-phosphate | cytosol | 2.7.1.107 | U5K_RS15105 | -
Lysophospholipase L1 (2-acylglycerophosphotidate, n-C18:0) | 1-octadecanoyl-sn-glycerol 3-phosphate + H2O → Glycerol 3-phosphate + H+ + octadecanoate (n-C18:0) | cytosol | 3.1.1.5 | U5K_RS16120 or U5K_RS13235 | -
glycerol-3-phosphate acyltransferase (C18:1) | Glycerol 3-phosphate + cis-octadec-11-enoyl-[acyl-carrier protein] (n-C18:1) → 1-octadec-11-enoyl-sn-glycerol 3-phosphate + acyl carrier protein | cytosol | 2.3.1.15 | U5K_RS13640 and U5K_RS12845 | -
1-octadec-7-enoyl-sn-glycerol 3-phosphate O-acyltransferase (n-C18:1) | 1-octadec-11-enoyl-sn-glycerol 3-phosphate + cis-octadec-11-enoyl-[acyl-carrier protein] (n-C18:1) → acyl carrier protein + 1,2-dioctadec-11-enoyl-sn-glycerol 3-phosphate | cytosol | 2.3.1.51 | U5K_RS15905 | -
CDP-diacylglycerol synthetase (n-C18:1) | CTP + H+ + 1,2-dioctadec-11-enoyl-sn-glycerol 3-phosphate → CDP-1,2-dioctadec-11-enoylglycerol + Diphosphate | cytosol | 2.7.7.41 | U5K_RS13035 | -
Phosphatidylglycerol synthase (n-C18:1) | CDP-1,2-dioctadec-11-enoylglycerol + Glycerol 3-phosphate → CMP + H+ + Phosphatidylglycerophosphate (dioctadec-11-enoyl, n-C18:1) | cytosol | 2.7.8.5 | U5K_RS13145 | -
Lysophospholipase L1 (2-acylglycerophosphotidate, n-C18:1) | 1-octadec-11-enoyl-sn-glycerol 3-phosphate + H2O → Glycerol 3-phosphate + H+ + octadecenoate (n-C18:1) | cytosol | 3.1.1.5 | U5K_RS16120 or U5K_RS13235 | -
anteisopentadecanoyl-glycerol-3-phosphate O-acyltransferase | fa4coa,Anteiso-C15:0 CoA Anteisopentadecanoyl-CoA + Glycerol 3-phosphate + H+ → 1-anteisopentadecanoyl-sn-glycerol 3-phosphate (12-methyl-tetradecanoyl, anteiso-C15) + CoA | cytosol | 2.3.1.15 | U5K_RS13640 and U5K_RS12845 | -
anteisopentadecanoyl-1-acylglycerol-3-phosphate O-acyltransferase | 1-anteisopentadecanoyl-sn-glycerol 3-phosphate (12-methyl-tetradecanoyl, anteiso-C15) + fa4coa,Anteiso-C15:0 CoA Anteisopentadecanoyl-CoA → CoA + H+ + 1,2-dianteisopentadecanoyl-sn-glycerol 3-phosphate (12-methyl-tetradecanoyl, anteiso-C15) | cytosol | 2.3.1.51 | U5K_RS15905 | -
anteisopentadecanoyl-phosphatidate cytidylyltransferase | CTP + H+ + 1,2-dianteisopentadecanoyl-sn-glycerol 3-phosphate (12-methyl-tetradecanoyl, anteiso-C15) → CDP-1,2-dianteisopentadecanoylglycerol (12-methyl-tetradecanoyl, anteiso-C15) + Diphosphate | cytosol | 2.7.7.41 | U5K_RS13035 | -
anteisopentadecanoyl-CDPdiacylglycerolsn-glycerol-3-phosphate 3-phosphatidyltransferase | CDP-1,2-dianteisopentadecanoylglycerol (12-methyl-tetradecanoyl, anteiso-C15) + Glycerol 3-phosphate → CMP + H+ + Phosphatidylglycerophosphate (12-methyl-tetradecanoyl, anteiso-C15) | cytosol | 2.7.8.5 | U5K_RS13145 | -
anteisoheptadecanoyl-glycerol-3-phosphate O-acyltransferase | fa12coa,Anteiso-C17:0 CoA Anteisoheptadecanoyl-CoA + Glycerol 3-phosphate → 1-anteisoheptadecanoyl-sn-glycerol 3-phosphate (14-methyl-hexadecanoyl, anteiso-C17) + CoA | cytosol | 2.3.1.15 | U5K_RS13640 and U5K_RS12845 | -
anteisoheptadecanoyl-1-acylglycerol-3-phosphate O-acyltransferase | 1-anteisoheptadecanoyl-sn-glycerol 3-phosphate (14-methyl-hexadecanoyl, anteiso-C17) + fa12coa,Anteiso-C17:0 CoA Anteisoheptadecanoyl-CoA → CoA + 1,2-dianteisoheptadecanoyl-sn-glycerol 3-phosphate (14-methyl-hexadecanoyl, anteiso-C17) | cytosol | 2.3.1.51 | U5K_RS15905 | -
anteisoheptadecanoyl-phosphatidate cytidylyltransferase | CTP + H+ + 1,2-dianteisoheptadecanoyl-sn-glycerol 3-phosphate (14-methyl-hexadecanoyl, anteiso-C17) → CDP-1,2-dianteisoheptadecanoylglycerol (14-methyl-hexadecanoyl, anteiso-C17) + Diphosphate | cytosol | 2.7.7.41 | U5K_RS13035 | -
anteisoheptadecanoyl-CDPdiacylglycerolsn-glycerol-3-phosphate 3-phosphatidyltransferase | CDP-1,2-dianteisoheptadecanoylglycerol (14-methyl-hexadecanoyl, anteiso-C17) + Glycerol 3-phosphate → CMP + H+ + Phosphatidylglycerophosphate (14-methyl-hexadecanoyl, anteiso-C17) | cytosol | 2.7.8.5 | U5K_RS13145 | -
anteisoheptadecanoyl-Phosphatidylglycerophosphate phosphohydrolase | H2O + Phosphatidylglycerophosphate (14-methyl-hexadecanoyl, anteiso-C17) → Phosphatidylglycerol (14-methyl-hexadecanoyl, anteiso-C17) + phosphate | cytosol | 3.1.3.27 | - | -
anteisoheptadecanoyl-CDPdiacylglycerol-serine O-phosphatidyltransferase | CDP-1,2-dianteisoheptadecanoylglycerol (14-methyl-hexadecanoyl, anteiso-C17) + L-serine → CMP + H+ + Phosphatidylserine (14-methyl-hexadecanoyl, anteiso-C17) | cytosol | 2.7.8.8 | - | -
anteisoheptadecanoyl-phosphatidylserine decarboxylase | H+ + Phosphatidylserine (14-methyl-hexadecanoyl, anteiso-C17) → CO2 + Phosphatidylethanolamine (14-methyl-hexadecanoyl, anteiso-C17) | cytosol | 4.1.1.65 | - | -
anteisoheptadecanoyl-phosphatidic acid phosphatase | H2O + 1,2-dianteisoheptadecanoyl-sn-glycerol 3-phosphate (14-methyl-hexadecanoyl, anteiso-C17) → 1,2-Dianteisoheptadecanoyl-sn-glycerol + phosphate | cytosol | 3.1.3.4 | - | -
anteisoheptadecanoyl-UDP-glucosyltransferase (monoglucosyl) | 1,2-Dianteisoheptadecanoyl-sn-glycerol + UDPglucose ⇌ H+ + Monoglucosyl-1,2 dianteisoheptadecanoylglycerol + UDP | cytosol | - | U5K_RS11385 | -
anteisoheptadecanoyl-UDP-glucosyltransferase (diglucosyl) | Monoglucosyl-1,2 dianteisoheptadecanoylglycerol + UDPglucose ⇌ Diglucosyl-1,2 dianteisoheptadecanoylglycerol + H+ + UDP | cytosol | - | U5K_RS11385 | -
anteisoheptadecanoyl-Diacylglycerol kinase | 1,2-Dianteisoheptadecanoyl-sn-glycerol + ATP → ADP + H+ + 1,2-dianteisoheptadecanoyl-sn-glycerol 3-phosphate (14-methyl-hexadecanoyl, anteiso-C17) | cytosol | 2.7.1.107 | U5K_RS15105 | -
isotetradecanoyl-glycerol-3-phosphate O-acyltransferase | Glycerol 3-phosphate + H+ + fa1coa,Iso-C14:0 CoA Isotetradecanoyl-CoA → 1-isotetradecanoyl-sn-glycerol 3-phosphate (12-methyl-tridecanoyl, iso-C14) + CoA | cytosol | 2.3.1.15 | U5K_RS13640 and U5K_RS12845 | -
isotetradecanoyl-1-acylglycerol-3-phosphate O-acyltransferase | 1-isotetradecanoyl-sn-glycerol 3-phosphate (12-methyl-tridecanoyl, iso-C14) + fa1coa,Iso-C14:0 CoA Isotetradecanoyl-CoA → CoA + H+ + 1,2-diisotetradecanoyl-sn-glycerol 3-phosphate (12-methyl-tridecanoyl, iso-C14) | cytosol | 2.3.1.51 | U5K_RS15905 | -
isotetradecanoyl-phosphatidate cytidylyltransferase | CTP + H+ + 1,2-diisotetradecanoyl-sn-glycerol 3-phosphate (12-methyl-tridecanoyl, iso-C14) → CDP-1,2-diisotetradecanoylglycerol (12-methyl-tridecanoyl, iso-C14) + Diphosphate | cytosol | 2.7.7.41 | U5K_RS13035 | -
isotetradecanoyl-CDPdiacylglycerolsn-glycerol-3-phosphate 3-phosphatidyltransferase | CDP-1,2-diisotetradecanoylglycerol (12-methyl-tridecanoyl, iso-C14) + Glycerol 3-phosphate → CMP + H+ + Phosphatidylglycerophosphate (12-methyltridecanoyl, iso-C14) | cytosol | 2.7.8.5 | U5K_RS13145 | -
isopentadecanoyl-glycerol-3-phosphate O-acyltransferase | Glycerol 3-phosphate + H+ + fa3coa,Iso-C15:0 CoA Isopentadecanoyl-CoA → 1-isopentadecanoyl-sn-glycerol 3-phosphate (13-methyl-tetradecanoyl, iso-C15) + CoA | cytosol | 2.3.1.15 | U5K_RS12845 and U5K_RS13640 | -
isopentadecanoyl-1-acylglycerol-3-phosphate O-acyltransferase | 1-isopentadecanoyl-sn-glycerol 3-phosphate (13-methyl-tetradecanoyl, iso-C15) + fa3coa,Iso-C15:0 CoA Isopentadecanoyl-CoA → CoA + H+ + 1,2-diisopentadecanoyl-sn-glycerol 3-phosphate (13-methyl-tetradecanoyl, iso-C15) | cytosol | 2.3.1.51 | U5K_RS15905 | -
isopentadecanoyl-phosphatidate cytidylyltransferase | CTP + H+ + 1,2-diisopentadecanoyl-sn-glycerol 3-phosphate (13-methyl-tetradecanoyl, iso-C15) → CDP-1,2-diisopentadecanoylglycerol (13-methyl-tetradecanoyl, iso-C15) + Diphosphate | cytosol | 2.7.7.41 | U5K_RS13035 | -
isopentadecanoyl-CDPdiacylglycerolsn-glycerol-3-phosphate 3-phosphatidyltransferase | CDP-1,2-diisopentadecanoylglycerol (13-methyl-tetradecanoyl, iso-C15) + Glycerol 3-phosphate → CMP + H+ + Phosphatidylglycerophosphate (13-methyltetradecanoyl, iso-C15) | cytosol | 2.7.8.5 | U5K_RS13145 | -
isohexadecanoyl-glycerol-3-phosphate O-acyltransferase | Glycerol 3-phosphate + H+ + fa6coa,Iso-C16:0 CoA Isohexadecanoyl-CoA → 1-isohexadecanoyl-sn-glycerol 3-phosphate (14-methyl-pentadecanoyl, iso-C16) + CoA | cytosol | 2.3.1.15 | U5K_RS13640 and U5K_RS12845 | -
isohexadecanoyl-1-acylglycerol-3-phosphate O-acyltransferase | 1-isohexadecanoyl-sn-glycerol 3-phosphate (14-methyl-pentadecanoyl, iso-C16) + fa6coa,Iso-C16:0 CoA Isohexadecanoyl-CoA → CoA + H+ + 1,2-diisohexadecanoyl-sn-glycerol 3-phosphate (14-methyl-pentadecanoyl, iso-C16) | cytosol | 2.3.1.51 | U5K_RS15905 | -
isohexadecanoyl-phosphatidate cytidylyltransferase | CTP + H+ + 1,2-diisohexadecanoyl-sn-glycerol 3-phosphate (14-methyl-pentadecanoyl, iso-C16) → CDP-1,2-diisohexadecanoylglycerol (14-methyl-pentadecanoyl, iso-C16) + Diphosphate | cytosol | 2.7.7.41 | U5K_RS13035 | -
isohexadecanoyl-CDPdiacylglycerolsn-glycerol-3-phosphate 3-phosphatidyltransferase | CDP-1,2-diisohexadecanoylglycerol (14-methyl-pentadecanoyl, iso-C16) + Glycerol 3-phosphate → CMP + H+ + Phosphatidylglycerophosphate (14-methylpentadecanoyl, iso-C16) | cytosol | 2.7.8.5 | U5K_RS13145 | -
isoheptadecanoyl-glycerol-3-phosphate O-acyltransferase | Glycerol 3-phosphate + fa11coa, Iso-C17:0 CoA Isoheptadecanoyl-CoA → 1-isoheptadecanoyl-sn-glycerol 3-phosphate (15-methyl-hexadecanoyl, iso-C17) + CoA | cytosol | 2.3.1.15 | U5K_RS12845 and U5K_RS13640 | -
isoheptadecanoyl-1-acylglycerol-3-phosphate O-acyltransferase | 1-isoheptadecanoyl-sn-glycerol 3-phosphate (15-methyl-hexadecanoyl, iso-C17) + fa11coa, Iso-C17:0 CoA Isoheptadecanoyl-CoA → CoA + 1,2-diisoheptadecanoyl-sn-glycerol 3-phosphate (15-methyl-hexadecanoyl, iso-C17) | cytosol | 2.3.1.51 | U5K_RS15905 | -
isoheptadecanoyl-phosphatidate cytidylyltransferase | CTP + H+ + 1,2-diisoheptadecanoyl-sn-glycerol 3-phosphate (15-methyl-hexadecanoyl, iso-C17) → CDP-1,2-diisoheptadecanoylglycerol (15-methyl-hexadecanoyl, iso-C17) + Diphosphate | cytosol | 2.7.7.41 | U5K_RS13035 | -
isoheptadecanoyl-CDPdiacylglycerolsn-glycerol-3-phosphate 3-phosphatidyltransferase | CDP-1,2-diisoheptadecanoylglycerol (15-methyl-hexadecanoyl, iso-C17) + Glycerol 3-phosphate → CMP + H+ + Phosphatidylglycerophosphate (15-methyl-hexadecanoyl, iso-C17) | cytosol | 2.7.8.5 | U5K_RS13145 | -
isoheptadecanoyl-Phosphatidylglycerophosphate phosphohydrolase | H2O + Phosphatidylglycerophosphate (15-methyl-hexadecanoyl, iso-C17) → Phosphatidylglycerol (15-methyl-hexadecanoyl, iso-C17) + phosphate | cytosol | 3.1.3.27 | - | -
isoheptadecanoyl-CDPdiacylglycerol-serine O-phosphatidyltransferase | CDP-1,2-diisoheptadecanoylglycerol (15-methyl-hexadecanoyl, iso-C17) + L-serine → CMP + H+ + Phosphatidylserine (15-methyl-hexadecanoyl, iso-C17) | cytosol | 2.7.8.8 | - | -
isoheptadecanoyl-phosphatidylserine decarboxylase | H+ + Phosphatidylserine (15-methyl-hexadecanoyl, iso-C17) → CO2 + Phosphatidylethanolamine (15-methyl-hexadecanoyl, iso-C17) | cytosol | 4.1.1.65 | - | -
isoheptadecanoyl-phosphatidic acid phosphatase | H2O + 1,2-diisoheptadecanoyl-sn-glycerol 3-phosphate (15-methyl-hexadecanoyl, iso-C17) → 1,2-Diisoheptadecanoyl-sn-glycerol + phosphate | cytosol | 3.1.3.4 | - | -
isoheptadecanoyl-Diacylglycerol kinase | 1,2-Diisoheptadecanoyl-sn-glycerol + ATP → ADP + H+ + 1,2-diisoheptadecanoyl-sn-glycerol 3-phosphate (15-methyl-hexadecanoyl, iso-C17) | cytosol | 2.7.1.107 | U5K_RS15105 | -
glycerol-3-phosphate cytidylyltransferase | CTP + Glycerol 3-phosphate + H+ → CDPglycerol + Diphosphate | cytosol | 2.7.7.39 | U5K_RS09760 | -
Glycerol-3-Phosphate Dehydrogenase (NAD) | Glycerol 3-phosphate + NAD+ ⇌ Dihydroxyacetone phosphate + H+ + NADH | cytosol | 1.1.1.94 | U5K_RS14290 | -
Alkaline Phosphatase | Dihydroxyacetone phosphate + H2O → glycerone + phosphate | cytosol | 3.1.3.1 | U5K_RS05900 | -
glycerol-3-phosphate dehydrogenase (NADP) | Glycerol 3-phosphate + NADP+ → Dihydroxyacetone phosphate + H+ + NADPH | cytosol | 1.1.1.94 | U5K_RS14290 | -
glycerol-3-phosphate dehydrogenase (ubiquinone-8) | Glycerol 3-phosphate + Ubiquinone-8 → Dihydroxyacetone phosphate + Ubiquinol-8 | cytosol | 1.1.99.5 | U5K_RS13230 | -
glycerol-3-phosphate dehydrogenase (menaquinone-8) | Glycerol 3-phosphate + Menaquinone 8 → Dihydroxyacetone phosphate + Menaquinol 8 | cytosol | 1.1.99.5 | U5K_RS13230 | -
glycerol-3-phosphate dehydrogenase (demethylmenaquinone-8) | 2-Demethylmenaquinone 8 + Glycerol 3-phosphate → 2-Demethylmenaquinol 8 + Dihydroxyacetone phosphate | cytosol | 1.1.99.5 | U5K_RS13230 | -
glycerol 3 phosphate dehydrogenase FAD irreversible | FAD + Glycerol 3-phosphate → Dihydroxyacetone phosphate + FADH2 | cytosol | - | U5K_RS13230 | -
Phosphatidylserine syntase (n-C18:0) | CDP-1,2-dioctadecanoylglycerol + L-serine → CMP + H+ + phosphatidylserine (dioctadecanoyl, n-C18:0) | cytosol | 2.7.8.8 | - | -
Phosphatidylserine decarboxylase (n-C18:0) | H+ + phosphatidylserine (dioctadecanoyl, n-C18:0) → CO2 + phosphatidylethanolamine (dioctadecanoyl, n-C18:0) | cytosol | 4.1.1.65 | - | -
anteisopentadecanoyl-UDP-glucosyltransferase (monoglucosyl) | 1,2-Dianteisopentadecanoyl-sn-glycerol + UDPglucose ⇌ H+ + Monoglucosyl-1,2 dianteisopentadecanoylglycerol + UDP | cytosol | - | U5K_RS11385 | -
anteisopentadecanoyl-UDP-glucosyltransferase (diglucosyl) | Monoglucosyl-1,2 dianteisopentadecanoylglycerol + UDPglucose ⇌ Diglucosyl-1,2 dianteisopentadecanoylglycerol + H+ + UDP | cytosol | - | U5K_RS11385 | -
apolipoprotein N acyl transferase | Acetyl-CoA + H2O + 2,3,4,5-Tetrahydrodipicolinate ⇌ N Acetyl L 2 amino 6 oxopimelate + CoA | cytosol | 2.3.1.- | 1158465.3.1520.peg | -
6-carboxyhexanoate-CoA ligase | ATP + CoA + Pimelate → AMP + Pimeloyl-CoA + Diphosphate | cytosol | 6.2.1.14 | - | -
diacylglycerol kinase (n-C12:0) | 1,2-Diacyl-sn-glycerol (didodecanoyl, n-C12:0) + ATP → ADP + H+ + 1,2-didodecanoyl-sn-glycerol 3-phosphate | cytosol | 2.7.1.107 | U5K_RS15105 | -
diacylglycerol kinase (n-C14:0) | 1,2-Diacyl-sn-glycerol (ditetradecanoyl, n-C14:0) + ATP → ADP + H+ + 1,2-ditetradecanoyl-sn-glycerol 3-phosphate | cytosol | 2.7.1.107 | U5K_RS15105 | -
diacylglycerol kinase (n-C14:1) | 1,2-Diacyl-sn-glycerol (ditetradec-7-enoyl, n-C14:1) + ATP → ADP + H+ + 1,2-ditetradec-7-enoyl-sn-glycerol 3-phosphate | cytosol | 2.7.1.107 | U5K_RS15105 | -
diacylglycerol kinase (n-C16:0) | 1,2-Diacyl-sn-glycerol (dihexadecanoyl, n-C16:0) + ATP → ADP + H+ + 1,2-dihexadecanoyl-sn-glycerol 3-phosphate | cytosol | 2.7.1.107 | U5K_RS15105 | -
diacylglycerol kinase (n-C16:1) | 1,2-Diacyl-sn-glycerol (dihexadec-9-enoyl, n-C16:1) + ATP → ADP + H+ + 1,2-dihexadec-9-enoyl-sn-glycerol 3-phosphate | cytosol | 2.7.1.107 | U5K_RS15105 | -
diacylglycerol kinase (n-C18:1) | 1,2-Diacyl-sn-glycerol (dioctadec-11-enoyl, n-C18:1) + ATP → ADP + H+ + 1,2-dioctadec-11-enoyl-sn-glycerol 3-phosphate | cytosol | 2.7.1.107 | U5K_RS15105 | -
Glycerophosphodiester Phosphodiesterase (Glycerophosphocholine) | sn-Glycero-3-phosphocholine + H2O → Choline + Glycerol 3-phosphate + H+ | cytosol | 3.1.4.2, 3.1.4.46 | (U5K_RS06520 or U5K_RS11950) or (U5K_RS07350 or U5K_RS11105 or U5K_RS15870) | -
anteisopentadecanoyl-Diacylglycerol kinase | 1,2-Dianteisopentadecanoyl-sn-glycerol + ATP → ADP + H+ + 1,2-dianteisopentadecanoyl-sn-glycerol 3-phosphate (12-methyl-tetradecanoyl, anteiso-C15) | cytosol | 2.7.1.107 | U5K_RS15105 | -
isohexadecanoyl-Diacylglycerol kinase | 1,2-Diisohexadecanoyl-sn-glycerol + ATP → ADP + H+ + 1,2-diisohexadecanoyl-sn-glycerol 3-phosphate (14-methyl-pentadecanoyl, iso-C16) | cytosol | 2.7.1.107 | U5K_RS15105 | -
isopentadecanoyl-Diacylglycerol kinase | 1,2-Diisopentadecanoyl-sn-glycerol + ATP → ADP + H+ + 1,2-diisopentadecanoyl-sn-glycerol 3-phosphate (13-methyl-tetradecanoyl, iso-C15) | cytosol | 2.7.1.107 | U5K_RS15105 | -
isotetradecanoyl-Diacylglycerol kinase | 1,2-Diisotetradecanoyl-sn-glycerol + ATP → ADP + H+ + 1,2-diisotetradecanoyl-sn-glycerol 3-phosphate (12-methyl-tridecanoyl, iso-C14) | cytosol | 2.7.1.107 | U5K_RS15105 | -
Lysophospholipase L1 (2-acylglycerophosphoethanolamine, n-C12:0) | 1-Acyl-sn-glycero-3-phosphoethanolamine (n-C12:0) + H2O → laurate + sn-Glycero-3-phosphoethanolamine + H+ | cytosol | 3.1.1.5 | U5K_RS16120 or U5K_RS13235 | -
Glycerophosphodiester phosphodiesterase (Glycerophosphoethanolamine) | sn-Glycero-3-phosphoethanolamine + H2O → Ethanolamine + Glycerol 3-phosphate + H+ | cytosol | 3.1.4.46 | (U5K_RS11950 or U5K_RS06520) or (U5K_RS11105 or U5K_RS15870 or U5K_RS07350) | -
Lysophospholipase L1 (2-acylglycerophosphoethanolamine, n-C14:0) | 1-Acyl-sn-glycero-3-phosphoethanolamine (n-C14:0) + H2O → sn-Glycero-3-phosphoethanolamine + H+ + tetradecanoate (n-C14:0) | cytosol | 3.1.1.5 | U5K_RS16120 or U5K_RS13235 | -
Lysophospholipase L1 (2-acylglycerophosphoethanolamine, n-C14:1) | 1-Acyl-sn-glycero-3-phosphoethanolamine (n-C14:1) + H2O → sn-Glycero-3-phosphoethanolamine + H+ + tetradecenoate (n-C14:1) | cytosol | 3.1.1.5 | U5K_RS16120 or U5K_RS13235 | -
Lysophospholipase L1 (2-acylglycerophosphoethanolamine, n-C16:0) | 1-Acyl-sn-glycero-3-phosphoethanolamine (n-C16:0) + H2O → sn-Glycero-3-phosphoethanolamine + H+ + Hexadecanoate (n-C16:0) | cytosol | 3.1.1.5 | U5K_RS13235 or U5K_RS16120 | -
Lysophospholipase L1 (2-acylglycerophosphoethanolamine, n-C16:1) | 1-Acyl-sn-glycero-3-phosphoethanolamine (n-C16:1) + H2O → sn-Glycero-3-phosphoethanolamine + H+ + Hexadecenoate (n-C16:1) | cytosol | 3.1.1.5 | U5K_RS13235 or U5K_RS16120 | -
Lysophospholipase L1 (2-acylglycerophosphoethanolamine, n-C18:0) | 1-Acyl-sn-glycero-3-phosphoethanolamine (n-C18:0) + H2O → sn-Glycero-3-phosphoethanolamine + H+ + octadecanoate (n-C18:0) | cytosol | 3.1.1.5 | U5K_RS16120 or U5K_RS13235 | -
Lysophospholipase L1 (2-acylglycerophosphoethanolamine, n-C18:1) | 1-Acyl-sn-glycero-3-phosphoethanolamine (n-C18:1) + H2O → sn-Glycero-3-phosphoethanolamine + H+ + octadecenoate (n-C18:1) | cytosol | 3.1.1.5 | U5K_RS16120 or U5K_RS13235 | -
Lysophospholipase L1 (2-acylglycerophosphoglycerol, n-C12:0) | 1-Acyl-sn-glycero-3-phosphoglycerol (n-C12:0) + H2O → laurate + Glycerophosphoglycerol + H+ | cytosol | 3.1.1.5 | U5K_RS16120 or U5K_RS13235 | -
Glycerophosphodiester phosphodiesterase (Glycerophosphoglycerol) | Glycerophosphoglycerol + H2O → Glycerol 3-phosphate + Glycerol + H+ | cytosol | 3.1.4.46 | (U5K_RS11950 or U5K_RS06520) or (U5K_RS07350 or U5K_RS15870 or U5K_RS11105) | -
Lysophospholipase L1 (2-acylglycerophosphoglycerol, n-C14:0) | 1-Acyl-sn-glycero-3-phosphoglycerol (n-C14:0) + H2O → Glycerophosphoglycerol + H+ + tetradecanoate (n-C14:0) | cytosol | 3.1.1.5 | U5K_RS16120 or U5K_RS13235 | -
Lysophospholipase L1 (2-acylglycerophosphoglycerol, n-C14:1) | 1-Acyl-sn-glycero-3-phosphoglycerol (n-C14:1) + H2O → Glycerophosphoglycerol + H+ + tetradecenoate (n-C14:1) | cytosol | 3.1.1.5 | U5K_RS16120 or U5K_RS13235 | -
Lysophospholipase L1 (2-acylglycerophosphoglycerol, n-C16:0) | 1-Acyl-sn-glycero-3-phosphoglycerol (n-C16:0) + H2O → Glycerophosphoglycerol + H+ + Hexadecanoate (n-C16:0) | cytosol | 3.1.1.5 | U5K_RS13235 or U5K_RS16120 | -
Lysophospholipase L1 (2-acylglycerophosphoglycerol, n-C16:1) | 1-Acyl-sn-glycero-3-phosphoglycerol (n-C16:1) + H2O → Glycerophosphoglycerol + H+ + Hexadecenoate (n-C16:1) | cytosol | 3.1.1.5 | U5K_RS16120 or U5K_RS13235 | -
Lysophospholipase L1 (2-acylglycerophosphoglycerol, n-C18:0) | 1-Acyl-sn-glycero-3-phosphoglycerol (n-C18:0) + H2O → Glycerophosphoglycerol + H+ + octadecanoate (n-C18:0) | cytosol | 3.1.1.5 | U5K_RS16120 or U5K_RS13235 | -
Lysophospholipase L1 (2-acylglycerophosphoglycerol, n-C18:1) | 1-Acyl-sn-glycero-3-phosphoglycerol (n-C18:1) + H2O → Glycerophosphoglycerol + H+ + octadecenoate (n-C18:1) | cytosol | 3.1.1.5 | U5K_RS16120 or U5K_RS13235 | -
Lysophospholipase L2 (2-acylglycerophosphotidate, n-C12:0) | 2-dodecanoyl-sn-glycerol 3-phosphate + H2O → laurate + Glycerol 3-phosphate + 2 H+ | cytosol | 3.1.1.5 | U5K_RS16120 or U5K_RS13235 | -
Lysophospholipase L2 (2-acylglycerophosphotidate, n-C14:0) | 2-tetradecanoyl-sn-glycerol 3-phosphate + H2O → Glycerol 3-phosphate + 2 H+ + tetradecanoate (n-C14:0) | cytosol | 3.1.1.5 | U5K_RS13235 or U5K_RS16120 | -
Lysophospholipase L2 (2-acylglycerophosphotidate, n-C14:1) | 2-tetradec-7-enoyl-sn-glycerol 3-phosphate + H2O → Glycerol 3-phosphate + 2 H+ + tetradecenoate (n-C14:1) | cytosol | 3.1.1.5 | U5K_RS13235 or U5K_RS16120 | -
Lysophospholipase L2 (2-acylglycerophosphotidate, n-C16:0) | 2-hexadecanoyl-sn-glycerol 3-phosphate + H2O → Glycerol 3-phosphate + 2 H+ + Hexadecanoate (n-C16:0) | cytosol | 3.1.1.5 | U5K_RS13235 or U5K_RS16120 | -
Lysophospholipase L2 (2-acylglycerophosphotidate, n-C16:1) | 2-hexadec-9-enoyl-sn-glycerol 3-phosphate + H2O → Glycerol 3-phosphate + 2 H+ + Hexadecenoate (n-C16:1) | cytosol | 3.1.1.5 | U5K_RS13235 or U5K_RS16120 | -
Lysophospholipase L2 (2-acylglycerophosphotidate, n-C18:0) | 2-octadecanoyl-sn-glycerol 3-phosphate + H2O → Glycerol 3-phosphate + 2 H+ + octadecanoate (n-C18:0) | cytosol | 3.1.1.5 | U5K_RS13235 or U5K_RS16120 | -
Lysophospholipase L2 (2-acylglycerophosphotidate, n-C18:1) | 2-octadec-11-enoyl-sn-glycerol 3-phosphate + H2O → Glycerol 3-phosphate + 2 H+ + octadecenoate (n-C18:1) | cytosol | 3.1.1.5 | U5K_RS13235 or U5K_RS16120 | -
Lysophospholipase L2 (2-acylglycerophosphoethanolamine, n-C12:0) | 2-Acyl-sn-glycero-3-phosphoethanolamine (n-C12:0) + H2O → laurate + sn-Glycero-3-phosphoethanolamine + H+ | cytosol | 3.1.1.5 | U5K_RS13235 or U5K_RS16120 | -
Lysophospholipase L2 (2-acylglycerophosphoethanolamine, n-C14:0) | 2-Acyl-sn-glycero-3-phosphoethanolamine (n-C14:0) + H2O → sn-Glycero-3-phosphoethanolamine + H+ + tetradecanoate (n-C14:0) | cytosol | 3.1.1.5 | U5K_RS13235 or U5K_RS16120 | -
Lysophospholipase L2 (2-acylglycerophosphoethanolamine, n-C14:1) | 2-Acyl-sn-glycero-3-phosphoethanolamine (n-C14:1) + H2O → sn-Glycero-3-phosphoethanolamine + H+ + tetradecenoate (n-C14:1) | cytosol | 3.1.1.5 | U5K_RS13235 or U5K_RS16120 | -
Lysophospholipase L2 (2-acylglycerophosphoethanolamine, n-C16:0) | 2-Acyl-sn-glycero-3-phosphoethanolamine (n-C16:0) + H2O → sn-Glycero-3-phosphoethanolamine + H+ + Hexadecanoate (n-C16:0) | cytosol | 3.1.1.5 | U5K_RS13235 or U5K_RS16120 | -
Lysophospholipase L2 (2-acylglycerophosphoethanolamine, n-C16:1) | 2-Acyl-sn-glycero-3-phosphoethanolamine (n-C16:1) + H2O → sn-Glycero-3-phosphoethanolamine + H+ + Hexadecenoate (n-C16:1) | cytosol | 3.1.1.5 | U5K_RS16120 or U5K_RS13235 | -
Lysophospholipase L2 (2-acylglycerophosphoethanolamine, n-C18:0) | 2-Acyl-sn-glycero-3-phosphoethanolamine (n-C18:0) + H2O → sn-Glycero-3-phosphoethanolamine + H+ + octadecanoate (n-C18:0) | cytosol | 3.1.1.5 | U5K_RS13235 or U5K_RS16120 | -
Lysophospholipase L2 (2-acylglycerophosphoethanolamine, n-C18:1) | 2-Acyl-sn-glycero-3-phosphoethanolamine (n-C18:1) + H2O → sn-Glycero-3-phosphoethanolamine + H+ + octadecenoate (n-C18:1) | cytosol | 3.1.1.5 | U5K_RS13235 or U5K_RS16120 | -
Lysophospholipase L2 (2-acylglycerophosphoglycerol, n-C12:0) | 2-Acyl-sn-glycero-3-phosphoglycerol (n-C12:0) + H2O → laurate + Glycerophosphoglycerol + H+ | cytosol | 3.1.1.5 | U5K_RS16120 or U5K_RS13235 | -
Lysophospholipase L2 (2-acylglycerophosphoglycerol, n-C14:0) | 2-Acyl-sn-glycero-3-phosphoglycerol (n-C14:0) + H2O → Glycerophosphoglycerol + H+ + tetradecanoate (n-C14:0) | cytosol | 3.1.1.5 | U5K_RS16120 or U5K_RS13235 | -
Lysophospholipase L2 (2-acylglycerophosphoglycerol, n-C14:1) | 2-Acyl-sn-glycero-3-phosphoglycerol (n-C14:1) + H2O → Glycerophosphoglycerol + H+ + tetradecenoate (n-C14:1) | cytosol | 3.1.1.5 | U5K_RS16120 or U5K_RS13235 | -
Lysophospholipase L2 (2-acylglycerophosphoglycerol, n-C16:0) | 2-Acyl-sn-glycero-3-phosphoglycerol (n-C16:0) + H2O → Glycerophosphoglycerol + H+ + Hexadecanoate (n-C16:0) | cytosol | 3.1.1.5 | U5K_RS16120 or U5K_RS13235 | -
Lysophospholipase L2 (2-acylglycerophosphoglycerol, n-C16:1) | 2-Acyl-sn-glycero-3-phosphoglycerol (n-C16:1) + H2O → Glycerophosphoglycerol + H+ + Hexadecenoate (n-C16:1) | cytosol | 3.1.1.5 | U5K_RS16120 or U5K_RS13235 | -
Lysophospholipase L2 (2-acylglycerophosphoglycerol, n-C18:0) | 2-Acyl-sn-glycero-3-phosphoglycerol (n-C18:0) + H2O → Glycerophosphoglycerol + H+ + octadecanoate (n-C18:0) | cytosol | 3.1.1.5 | U5K_RS16120 or U5K_RS13235 | -
Lysophospholipase L2 (2-acylglycerophosphoglycerol, n-C18:1) | 2-Acyl-sn-glycero-3-phosphoglycerol (n-C18:1) + H2O → Glycerophosphoglycerol + H+ + octadecenoate (n-C18:1) | cytosol | 3.1.1.5 | U5K_RS13235 or U5K_RS16120 | -

Subsystem: Glycerophospholipid metabolism